One subsystem of AGORA2 Staphylococcus aureus M0328, a genome-scale metabolic model of Staphylococcus aureus M0328, version 2.01: 10 reactions and 10 genes.

reaction | equation | compartment | EC | gene rule | PMID
glutamate-1-semialdehyde aminotransferase | L-Glutamate 1-semialdehyde <-> 5-Amino-4-oxopentanoate | cytosol | 5.4.3.8 | SYG_RS11190 or SYG_RS10115 | -
Porphobilinogen Synthase | 2 5-Amino-4-oxopentanoate -> 2 Water + proton + Porphobilinogen | cytosol | 4.2.1.24 | SYG_RS10120 | -
Hydroxymethylbilane Synthase | Water + 4 Porphobilinogen -> Hydroxymethylbilane + 4 Ammonium | cytosol | 2.5.1.61, 4.3.1.8 | SYG_RS10130 | -
Uroporphyrinogen-Iii Synthase | Hydroxymethylbilane -> Water + Uroporphyrinogen III | cytosol | 4.2.1.75 | SYG_RS10125 | -
Uroporphyrinogen Decarboxylase (Uroporphyrinogen Iii) | 4 proton + Uroporphyrinogen III -> 4 Carbon dioxide + Coproporphyrinogen III | cytosol | 4.1.1.37 | SYG_RS10950 | -
Coproporphyrinogen Oxidase (O2 Required) | Coproporphyrinogen III + 2 proton + O2 -> 2 Carbon dioxide + 2 Water + Protoporphyrinogen IX | cytosol | 1.3.3.3 | SYG_RS09685 | -
protoporphyrin hydrolase | 3 O2 + 2 Protoporphyrinogen IX -> 6 Water + 2 Protoporphyrin | cytosol | 1.3.3.4 | SYG_RS10940 | -
Ferrochelatase, Cytosol | Fe2+ + Protoporphyrin -> 2 proton + Protoheme | cytosol | - | SYG_RS10945 | -
Heme O synthase | Farnesyl diphosphate + Water + Protoheme -> Heme O + Diphosphate | cytosol | 2.5.1.- | SYG_RS06905 | -
uroporphyrinogen decarboxylase (uroporphyrinogen I) | UroporphyrinogenI + 4 proton -> 4 Carbon dioxide + Coproporphyrinogen I | cytosol | 4.1.1.37 | SYG_RS10950 | -

Subsystem: Heme synthesis